One subsystem of Path2Models BMID000000140841, a genome-scale metabolic model of Macrococcus caseolyticus (strain JCSC5402): 12 reactions and 18 genes.
The model assigns no subsystems; reactions are grouped by the KEGG pathway of their KEGG reaction, so a group may be only a fragment of its pathway. Arrows are two-way because the pipeline did not curate directions.

- H2O + Thiamine <-> H(+) + 4-amino-5-hydroxymethyl-2-methylpyrimidine + 5-(2-hydroxyethyl)-4-methylthiazole in the intracellular. Thiamin hydrolase (EC 3.5.99.2), encoded by MCCL_0787 or MCCL_1749.
- 4-amino-5-hydroxymethyl-2-methylpyrimidine <-> 5-amino-1-(5-phosphonato-D-ribosyl)imidazol-3-ium in the intracellular. R03472, encoded by MCCL_0298.
- H(+) + ADP + 4-amino-2-methyl-5-phosphonatomethylpyrimidine(2-) <-> ATP + 4-amino-5-hydroxymethyl-2-methylpyrimidine in the intracellular. ATP:4-amino-5-hydroxymethyl-2-methylpyrimidine 5-phosphotransferase (EC 2.7.1.49), encoded by MCCL_1748 or MetaCyc_GI03_1894_MONOMER.
- H(+) + ADP + 4-methyl-5-(2-phosphonatooxyethyl)thiazole(2-) <-> ATP + 5-(2-hydroxyethyl)-4-methylthiazole in the intracellular. ATP:4-methyl-5-(2-hydroxyethyl)-thiazole 2-phosphotransferase (EC 2.7.1.50), encoded by MCCL_1747 or MetaCyc_GI03_1797_MONOMER.
- 2-iminoacetate <-> glycine in the intracellular. glycine oxidase (EC 1.4.3.19), encoded by MCCL_0119.
- L-cysteine zwitterion + [Enzyme]-cysteine <-> L-alanine zwitterion + [Enzyme]-S-sulfanylcysteine in the intracellular. L-cysteine:[ThiI] sulfurtransferase (EC 2.8.1.7), encoded by MCCL_0544 or MCCL_1262 or MCCL_1387.
- [Enzyme]-S-sulfanylcysteine + C15813 <-> C15814 in the intracellular. R07461, encoded by MCCL_1386.
- 2-Methyl-4-amino-5-hydroxymethylpyrimidine diphosphate + ADP <-> ATP + 4-amino-2-methyl-5-phosphonatomethylpyrimidine(2-) in the intracellular. ATP:4-amino-2-methyl-5-phosphomethylpyrimidine phosphotransferase (EC 2.7.4.7), encoded by MCCL_1748 or MetaCyc_GI03_1798_MONOMER or MetaCyc_GI03_1894_MONOMER.
- H(+) + 2-Methyl-4-amino-5-hydroxymethylpyrimidine diphosphate + 4-methyl-5-(2-phosphonatooxyethyl)thiazole(2-) <-> diphosphate(3-) + thiamine(1+) monophosphate(2-) in the intracellular. 2-methyl-4-amino-5-hydroxymethylpyrimidine-diphosphate:4-methyl-5-(2-phosphoethyl)-thiazole 2-methyl-4-aminopyridine-5-methenyltransferase (EC 2.5.1.3), encoded by MCCL_1746 or MetaCyc_GI03_122_MONOMER or MetaCyc_GI03_1796_MONOMER.
- ATP + thiamine(1+) monophosphate(2-) <-> ADP + Thiamine diphosphate in the intracellular. ATP:thiamin-phosphate phosphotransferase (EC 2.7.4.16), no gene assigned.
- H(+) + pyruvate + D-glyceraldehyde 3-phosphate <-> CO(2) + 1-deoxy-D-xylulose 5-phosphate(2-) in the intracellular. 1-Deoxy-D-xylulose-5-phosphate pyruvate-lyase (carboxylating) (EC 2.2.1.7), encoded by MCCL_1167 or MetaCyc_GI03_1178_MONOMER.
- 2-(2-carboxy-4-methylthiazol-5-yl)ethyl phosphate <-> (R,Z)- 2-(2-carboxy-4-methylthiazol-5(2H)-ylidene)ethyl phosphate in the intracellular. 2-(2-carboxy-4-methylthiazol-5-yl)ethyl phosphate isomerase (EC 5.3.99.10), no gene assigned.

Genes: MCCL_0787, MCCL_1749, MCCL_0119, MCCL_1386, MCCL_0544, MCCL_1262, MCCL_1387, MCCL_0298, MCCL_1747, MetaCyc_GI03_1797_MONOMER, MCCL_1748, MetaCyc_GI03_1798_MONOMER, MetaCyc_GI03_1894_MONOMER, MCCL_1746, MetaCyc_GI03_122_MONOMER, MetaCyc_GI03_1796_MONOMER, MCCL_1167, MetaCyc_GI03_1178_MONOMER

Subsystem: Thiamine metabolism